# De Novo Triacylglycerol Biosynthesis TG(18:0/18:0/20:4(5Z,8Z,11Z,14Z)) (SMP0089825, PW090845)

Organism: Rattus norvegicus
Category: Metabolic

## Description
A triglyceride (TG, triacylglycerol, TAG, or triacylglyceride) is an ester derived from glycerol and three fatty acids. Triglycerides are the main constituents of body fat in humans and other animals, as well as vegetable fat. They are also present in the blood to enable the bidirectional transference of adipose fat and blood glucose from the liver, and are a major component of human skin oils (Wikipedia). De novo biosynthesis of triglycerides is also known as the phosphatidic acid pathway, and it is mainly associated with the liver and adipose tissue. All membrane-localized enzymes are coloured dark green in the image. First, dihydroxyacetone phosphate (or glycerone phosphate) from glycolysis is used by the cytosolic enzyme glycerol-3-phosphate dehydrogenase [NAD(+)] to synthesize sn-glycerol 3-phosphate. Second, the mitochondrial outer membrane enzyme glycerol-3-phosphate acyltransferase esterifies an acyl-group to the sn-1 position of sn-glycerol 3-phosphate to form 1-acyl-sn-glycerol 3-phosphate (lysophosphatidic acid or LPA). The next three steps are localized to the endoplasmic reticulum membrane. The enzyme 1-acyl-sn-glycerol-3-phosphate acyltransferase converts LPA into phosphatidic acid (1,2-diacyl-sn-glycerol 3-phosphate) by esterifying an acyl-group to the sn-2 position of the glycerol backbone. Next, magnesium-dependent phosphatidate phosphatase catalyzes the conversion of phosphatidic acid into diacylglycerol. Last, the enzyme diacylglycerol O-acyltransferase synthesizes triacylglycerol from diacylglycerol and a fatty acyl-CoA.

## Proteins
Glycerol-3-phosphate dehydrogenase [NAD(+)] (Gpd1l, D3ZAP9); Glycerol-3-phosphate acyltransferase 2, mitochondrial (Gpat2, D3ZI76); 1-acylglycerol-3-phosphate O-acyltransferase 1; Lipin 2; Diacylglycerol O-acyltransferase 1 (Dgat1, Q9ERM3)

## Metabolites
Arachidonyl-CoA; Coenzyme A; DG(18:0/18:0/0:0); Dihydroxyacetone phosphate; Glycerol 3-phosphate; Hydrogen Ion; LPA(18:0/0:0); NAD; NADH; PA(18:0/18:0); Phosphate; Stearoyl-CoA; TG(18:0/18:0/20:4(5Z,8Z,11Z,14Z))[iso3]; Water

## Reactions
1. NADH + Dihydroxyacetone phosphate + Hydrogen Ion => NAD + Glycerol 3-phosphate; catalyst: Glycerol-3-phosphate dehydrogenase [NAD(+)], cytoplasmic (Gpd1l)
2. Stearoyl-CoA + Glycerol 3-phosphate => Coenzyme A + LPA(18:0/0:0); catalyst: Glycerol-3-phosphate acyltransferase 2, mitochondrial (Gpat2)
3. Transport: LPA(18:0/0:0) [Mitochondrial Outer Membrane] => LPA(18:0/0:0) [Endoplasmic Reticulum Membrane]
4. Stearoyl-CoA + LPA(18:0/0:0) => Coenzyme A + PA(18:0/18:0); catalyst: 1-acylglycerol-3-phosphate O-acyltransferase 1
5. Water + PA(18:0/18:0) => DG(18:0/18:0/0:0) + Phosphate; catalyst: Lipin 2
6. Arachidonyl-CoA + DG(18:0/18:0/0:0) => Coenzyme A + TG(18:0/18:0/20:4(5Z,8Z,11Z,14Z))[iso3]; catalyst: Diacylglycerol O-acyltransferase (Dgat1)

## Linked pathways
Glycolysis via Dihydroxyacetone phosphate